Glutamate metabolism in an organism or community that the file does not name
Subsystem of T_maritima_iLJ478 (ankueken/network_reduction_by_balanced_complexes), a genome-scale metabolic model of an organism or community that the file does not name. It holds 4 reactions.
The model file names no subsystems; reactions are grouped by the subsystem or pathway that their identifiers have in BiGG, VMH, KEGG or MetaCyc, so a group may be only a fragment of its pathway.

- ATP C10H12N5O13P3 + L-Glutamate + Ammonium → L-Glutamine + H+ + ADP C10H12N5O10P2 + Phosphate in the cytosol. Glutamine synthetase (EC 6.3.1.2), no gene assigned.
- L-Glutamine + H+ + 2-Oxoglutarate + NADPH → 2 L-Glutamate + NADP+ in the cytosol. Glutamate synthase (NADPH) (EC 1.4.1.13), no gene assigned.
- L-Glutamate + H2O + NAD+ → H+ + 2-Oxoglutarate + NADH + Ammonium in the cytosol. Glutamate dehydrogenase  NAD (EC 1.4.1.2, 1.4.1.3, 1.4.1.4), no gene assigned.
- H+ + 2-Oxoglutarate + NADH + Ammonium → L-Glutamate + H2O + NAD+ in the cytosol. Glutamate dehydrogenase  NAD (EC 1.4.1.2, 1.4.1.3, 1.4.1.4), no gene assigned.